Organism: Saccharomyces cerevisiae S288C
Source: YMDB

## Reactions of these enzymes among the pathway's metabolites
1. PA(14:0/14:0) + hydron + Cytidine triphosphate => Pyrophosphate + CDP-DG(14:0/14:0); enzyme: Phosphatidate cytidylyltransferase (CDS1), Phosphatidate cytidylyltransferase, mitochondrial (TAM41)
2. CDP-DG(14:0/14:0) + Glycerol 3-phosphate => PGP(14:0/14:0) + hydron + Cytidine monophosphate; enzyme: CDP-diacylglycerol--glycerol-3-phosphate 3-phosphatidyltransferase (PGS1)
3. PGP(14:0/14:0) + water => phosphate + PG(14:0/14:0); enzyme: Phosphatidylglycerophosphatase GEP4, mitochondrial (GEP4)
4. PG(14:0/14:0) + CDP-DG(15:1(9Z)/27:0) => Cytidine monophosphate + Hydrogen Ion + CL(14:0/14:0/15:1(9Z)/27:0); enzyme: Cardiolipin synthase (CRD1)
5. CL(14:0/14:0/15:1(9Z)/27:0) => 1-MLCL(0:0/14:0/14:0/15:1(9Z)); enzyme: Cld1p (N1P9W4)
6. 2-MLCL(14:0/14:0/15:1(9Z)/0:0) => CL(14:0/14:0/15:1(9Z)/27:0); enzyme: Taz1p (N1NWI7)

## Proteins
Probable 1-acyl-sn-glycerol-3-phosphate acyltransferase (SLC1, YDL052C, P33333); Glycerol-3-phosphate O-acyltransferase 1 (GPT1, YBL011W, P32784); Glycerol-3-phosphate O-acyltransferase 2 (GPT2, YKR067W, P36148); Lysophospholipid acyltransferase (ALE1, YOR175C, Q08548); CDP-diacylglycerol--glycerol-3-phosphate 3-phosphatidyltransferase (PGS1, YCL004W, P25578); Phosphatidate cytidylyltransferase (CDS1, YBR029C, P38221); Cardiolipin synthase (CRD1, YDL142C, Q07560); Lipase 5 (TGL5, YOR081C, Q12043); Lipase 4 (TGL4, YKR089C, P36165); Phosphatidylglycerophosphatase GEP4, mitochondrial (GEP4, YHR100C, P38812); Taz1p (N1NWI7); Cld1p (N1P9W4); Mitochondrial distribution and morphology protein 35 (MDM35, YKL053C-A, O60200); Mitochondrial distribution and morphology protein 10 (MDM10, YAL010C, P18409); Maintenance of mitochondrial morphology protein 1 (MMM1, YLL006W, P41800); Mitochondrial distribution and morphology protein 34 (MDM34, YGL219C, P53083); Phosphatidate cytidylyltransferase, mitochondrial (TAM41, YGR046W, P53230); Protein UPS1, mitochondrial (UPS1, YLR193C, Q05776); Lysophosphatidic acid:oleoyl-CoA acyltransferase 1 (LOA1, YPR139C, Q06508); Mitochondrial distribution and morphology protein 12 (MDM12, YOL009C, Q92328)

## Metabolites
Coenzyme A; Glycerol 3-phosphate; Pyrophosphate; LPA(16:0/0:0); Cytidine triphosphate; Palmityl-CoA; Dihydroxyacetone phosphate; Cytidine monophosphate; NADPH; NADP; hexadec-2-enoyl-CoA; palmitoyl-CoA; hydron; water; phosphate; PA(16:0/16:1(9Z)); CL(14:0/14:0/15:1(9Z)/27:0); 1-MLCL(0:0/14:0/14:0/15:1(9Z)); 2-MLCL(14:0/14:0/15:1(9Z)/0:0); CDP-DG(14:0/14:0); CDP-DG(15:1(9Z)/27:0); PA(14:0/14:0); PG(14:0/14:0); Glycerone phosphate; PGP(14:0/14:0)

Pathway: Cardiolipin Biosynthesis CL(14:0/14:0/15:1(9Z)/27:0) (PW008150)